Pathway: Metabolic pathways - Leclercia sp. Colony189 (part 7 of 10)
KEGG pathway ler01100
Organism: Leclercia sp. Colony189 (Prokaryotes > Bacteria > Enterobacteria > Leclercia)
The steps and any description are KEGG's general ones. This genome's genes are matched to them by orthology.

Further reactions
* Malonyl-[acyl-carrier protein] + Hexadecanoyl-[acp] <=> 3-Oxostearoyl-[acp]. Hexadecanoyl-[acp] + Malonyl-[acyl-carrier protein] <=> 3-Oxostearoyl-[acp] + Acyl-carrier protein + CO2 (R07762, EC 2.3.1.179, 2.3.1.41). Catalysed by 3-oxoacyl-[acyl-carrier-protein] synthase I: fabB, GNG29_21670; 3-oxoacyl-[acyl-carrier-protein] synthase II: fabF, GNG29_21685.
* 3-Oxostearoyl-[acp] <=> (3R)-3-Hydroxyoctadecanoyl-[acyl-carrier protein]. 3-Oxostearoyl-[acp] + NADPH + H+ <=> (3R)-3-Hydroxyoctadecanoyl-[acyl-carrier protein] + NADP+ (R07763, EC 1.1.1.100). Catalysed by 3-oxoacyl-[acyl-carrier protein] reductase: GNG29_06090, fabG, GNG29_13030, GNG29_16550.
* (3R)-3-Hydroxyoctadecanoyl-[acyl-carrier protein] <=> (2E)-Octadecenoyl-[acp]. (3R)-3-Hydroxyoctadecanoyl-[acyl-carrier protein] <=> (2E)-Octadecenoyl-[acp] + H2O (R07764, EC 2.3.1.-, 4.2.1.-). Catalysed by 3-hydroxyacyl-[acyl-carrier-protein] dehydratase: fabZ.
* (2E)-Octadecenoyl-[acp] <=> Octadecanoyl-[acyl-carrier protein]. (2E)-Octadecenoyl-[acp] + NADH + H+ <=> Octadecanoyl-[acyl-carrier protein] + NAD+ (R07765, EC 1.3.1.9). Catalysed by enoyl-[acyl-carrier protein] reductase I: fabI.
* Octanoic acid <=> [Lipoyl-carrier protein E2]-N6-octanoyl-L-lysine. ATP + Octanoic acid + Lipoyl-carrier protein E2 <=> [Lipoyl-carrier protein E2]-N6-octanoyl-L-lysine + AMP + Diphosphate (R12429, EC 6.3.1.20). Catalysed by lipoate---protein ligase: lplA (GNG29_03455).
* Retinol <=> Retinal. Retinol + NAD+ <=> Retinal + NADH + H+ (R02124, EC 1.1.1.1). Catalysed by S-(hydroxymethyl)glutathione dehydrogenase / alcohol dehydrogenase: GNG29_11695, GNG29_19330; alcohol dehydrogenase, propanol-preferring: adhP (GNG29_11010).
* Links beta-Carotene and Zeaxanthin. beta-Carotene + 4 Reduced ferredoxin + 2 H+ + 2 Oxygen <=> Zeaxanthin + 4 Oxidized ferredoxin + 2 H2O (R09747, EC 1.14.15.24). Catalysed by beta-carotene 3-hydroxylase: GNG29_07335.
* CoA <=> Acyl-carrier protein. CoA + Apo-[acyl-carrier protein] <=> Adenosine 3',5'-bisphosphate + Acyl-carrier protein (R01625, EC 2.7.8.7, 2.7.8.-). Catalysed by holo-[acyl-carrier protein] synthase: GNG29_16865; enterobactin synthetase component D / holo-[acyl-carrier protein] synthase: entD (GNG29_05845); 4'-phosphopantetheinyl transferase: acpT (GNG29_21690).
* Acyl-carrier protein <=> Pantetheine 4'-phosphate. Acyl-carrier protein + H2O <=> Pantetheine 4'-phosphate + Apo-[acyl-carrier protein] (R01623, EC 3.1.4.14). Catalysed by acyl carrier protein phosphodiesterase: acpH (GNG29_05025).
* Pantetheine 4'-phosphate <=> Dephospho-CoA. Dephospho-CoA + H2O <=> Pantetheine 4'-phosphate + AMP (R03036, EC 3.6.1.9). Catalysed by nucleoside triphosphate diphosphatase: mazG (GNG29_18335).
* Acetoacetyl-CoA <=> (S)-3-Hydroxybutanoyl-CoA. (S)-3-Hydroxybutanoyl-CoA + NADP+ <=> Acetoacetyl-CoA + NADPH + H+ (R01976, EC 1.1.1.157). Catalysed by 3-hydroxybutyryl-CoA dehydrogenase: paaC.
* (S)-3-Hydroxybutanoyl-CoA <=> (R)-3-Hydroxybutanoyl-CoA (R03276, EC 5.1.2.3). Catalysed by 3-hydroxyacyl-CoA dehydrogenase / enoyl-CoA hydratase / 3-hydroxybutyryl-CoA epimerase: fadJ; 3-hydroxyacyl-CoA dehydrogenase / enoyl-CoA hydratase / 3-hydroxybutyryl-CoA epimerase / enoyl-CoA isomerase: fadB.
* 3-Oxopropanoate <=> beta-Alanine. beta-Alanine + 2-Oxoglutarate <=> 3-Oxopropanoate + L-Glutamate (R00908, EC 2.6.1.19). Catalysed by 4-aminobutyrate aminotransferase / (S)-3-amino-2-methylpropionate transaminase / 5-aminovalerate transaminase: gabT.
* Propanoyl-CoA <=> Propanoyl phosphate. Propanoyl-CoA + Orthophosphate <=> Propanoyl phosphate + CoA (R00921, EC 2.3.1.8). Catalysed by phosphate acetyltransferase: GNG29_15850.
* Propanoyl-CoA <=> 2-Methylacetoacetyl-CoA. Propanoyl-CoA + Acetyl-CoA <=> CoA + 2-Methylacetoacetyl-CoA (R00927, EC 2.3.1.16). Catalysed by acetyl-CoA acyltransferase: fadI, fadA.
* 2,5-Dichloro-4-oxohex-2-enedioate <=> 2,5-Dichloro-carboxymethylenebut-2-en-4-olide. 2,5-Dichloro-carboxymethylenebut-2-en-4-olide + H2O <=> 2,5-Dichloro-4-oxohex-2-enedioate (R06835, EC 3.1.1.45). Catalysed by carboxymethylenebutenolidase: GNG29_19220, GNG29_21965.
* Fumarate <=> L-Aspartate. L-Aspartate <=> Fumarate + Ammonia (R00490, EC 4.3.1.1). Catalysed by aspartate ammonia-lyase: aspA (GNG29_02080).
* L-Glutamate <=> L-Glutamine. L-Glutamine + H2O <=> L-Glutamate + Ammonia (R00256, EC 3.5.1.2, 6.3.5.5). Catalysed by glutaminase: glsB (GNG29_10735); carbamoyl-phosphate synthase large subunit: carB; carbamoyl-phosphate synthase small subunit: carA.
* 2-Oxoglutaramate <=> 2-Oxoglutarate. 2-Oxoglutaramate + H2O <=> 2-Oxoglutarate + Ammonia (R00269, EC 3.5.1.3). Catalysed by omega-amidase: GNG29_04560.
* L-Glutamate <=> D-Glutamate (R00260, EC 5.1.1.3). Catalysed by glutamate racemase: murI (GNG29_22305).
* 2-Oxoglutarate <=> L-Glutamate. 2 L-Glutamate + NADP+ <=> L-Glutamine + 2-Oxoglutarate + NADPH + H+ (R00114, EC 1.4.1.13). Catalysed by glutamate synthase (NADPH) large chain: gltB; glutamate synthase (NADPH) small chain: GNG29_20455.
* L-Glutamate <=> (S)-1-Pyrroline-5-carboxylate. (S)-1-Pyrroline-5-carboxylate + NAD+ + 2 H2O <=> L-Glutamate + NADH + H+ (R00707, EC 1.2.1.88). Catalysed by RHH-type transcriptional regulator, proline utilization regulon repressor / proline dehydrogenase / delta 1-pyrroline-5-carboxylate dehydrogenase: putA.
* 2-Hydroxy-3-oxopropanoate <=> 2-Dehydro-3-deoxy-D-glucarate. 2-Hydroxy-3-oxopropanoate + Pyruvate <=> 2-Dehydro-3-deoxy-D-glucarate (R03277, EC 4.1.2.20). Catalysed by 2-dehydro-3-deoxyglucarate aldolase: garL (GNG29_20055).
* Glyoxylate <=> Glycolate. Glycolate + NADP+ <=> Glyoxylate + NADPH + H+ (R00465, EC 1.1.1.79). Catalysed by glyoxylate/hydroxypyruvate/2-ketogluconate reductase: ghrB; glyoxylate/hydroxypyruvate reductase: ghrA.
* (4R)-4-Hydroxy-2-oxoglutarate <=> L-erythro-4-Hydroxyglutamate. L-erythro-4-Hydroxyglutamate + 2-Oxoglutarate <=> (4R)-4-Hydroxy-2-oxoglutarate + L-Glutamate (R05052, EC 2.6.1.1). Catalysed by aspartate aminotransferase: GNG29_07825.
* L-erythro-4-Hydroxyglutamate <=> L-1-Pyrroline-3-hydroxy-5-carboxylate. L-1-Pyrroline-3-hydroxy-5-carboxylate + NAD+ + 2 H2O <=> L-erythro-4-Hydroxyglutamate + NADH + H+ (R04444, EC 1.2.1.88). Catalysed by RHH-type transcriptional regulator, proline utilization regulon repressor / proline dehydrogenase / delta 1-pyrroline-5-carboxylate dehydrogenase: putA.
* L-erythro-4-Hydroxyglutamate <=> L-1-Pyrroline-3-hydroxy-5-carboxylate. L-1-Pyrroline-3-hydroxy-5-carboxylate + NADP+ + 2 H2O <=> L-erythro-4-Hydroxyglutamate + NADPH + H+ (R04445, EC 1.2.1.88). Catalysed by RHH-type transcriptional regulator, proline utilization regulon repressor / proline dehydrogenase / delta 1-pyrroline-5-carboxylate dehydrogenase: putA.
* L-erythro-4-Hydroxyglutamate <=> L-4-Hydroxyglutamate semialdehyde. L-erythro-4-Hydroxyglutamate + NADH + H+ <=> L-4-Hydroxyglutamate semialdehyde + NAD+ + H2O (R05051, EC 1.2.1.88). Catalysed by RHH-type transcriptional regulator, proline utilization regulon repressor / proline dehydrogenase / delta 1-pyrroline-5-carboxylate dehydrogenase: putA.
* Glycolaldehyde <=> Glycolate. Glycolaldehyde + NAD+ + H2O <=> Glycolate + NADH + H+ (R01333, EC 1.2.1.21). Catalysed by lactaldehyde dehydrogenase / glycolaldehyde dehydrogenase: aldA (GNG29_11890).
* Pyridoxine <=> Pyridoxine phosphate. ATP + Pyridoxine <=> ADP + Pyridoxine phosphate (R01909, EC 2.7.1.35). Catalysed by pyridoxine kinase: pdxY (GNG29_10005), pdxK (GNG29_16315).
* Glycine <=> L-2-Amino-3-oxobutanoic acid. Acetyl-CoA + Glycine <=> CoA + L-2-Amino-3-oxobutanoic acid (R00371, EC 2.3.1.29). Catalysed by glycine C-acetyltransferase: kbl (GNG29_00530).
* Glycine <=> L-Threonine. L-Threonine <=> Glycine + Acetaldehyde (R00751, EC 4.1.2.48). Catalysed by threonine aldolase: ltaE (GNG29_07550).
* L-Threonine <=> L-2-Amino-3-oxobutanoic acid. L-Threonine + NAD+ <=> L-2-Amino-3-oxobutanoic acid + NADH + H+ (R01465, EC 1.1.1.103). Catalysed by threonine 3-dehydrogenase: GNG29_00535.
* Ammonia <=> Hydroxylamine. Ammonia + NAD+ + H2O <=> Hydroxylamine + NADH + H+ (R00143, EC 1.7.99.1). Catalysed by hydroxylamine reductase: hcp (GNG29_07570).
* Ammonia <=> Carbamoyl phosphate. ATP + Ammonia + HCO3- <=> ADP + Carbamoyl phosphate + H2O (R00150, EC 2.7.2.2). Catalysed by carbamate kinase: GNG29_17885.
* Pyruvate <=> (S)-Lactate. (S)-Lactate + 2 Ferricytochrome c <=> Pyruvate + 2 Ferrocytochrome c + 2 H+ (R00196, EC 1.1.2.3). Catalysed by L-lactate dehydrogenase (cytochrome): lldD (GNG29_00590).
* Acetate <=> Acetyl adenylate. ATP + Acetate <=> Diphosphate + Acetyl adenylate (R00316, EC 6.2.1.1). Catalysed by acetyl-CoA synthetase: acs.
* Acetyl adenylate <=> Acetyl-CoA. Acetyl adenylate + CoA <=> AMP + Acetyl-CoA (R00236, EC 6.2.1.1). Catalysed by acetyl-CoA synthetase: acs.
* Acetaldehyde <=> Acetate. Acetaldehyde + NAD+ + H2O <=> Acetate + NADH + H+ (R00710, EC 1.2.1.3). Catalysed by aldehyde dehydrogenase (NAD+): GNG29_02945.
* Acetaldehyde <=> Acetate. Acetaldehyde + NADP+ + H2O <=> Acetate + NADPH + H+ (R00711, EC 1.2.1.-). Catalysed by aldehyde dehydrogenase: GNG29_00655.
* Methylphosphonate <=> alpha-D-Ribose 1-methylphosphonate 5-triphosphate. ATP + Methylphosphonate <=> alpha-D-Ribose 1-methylphosphonate 5-triphosphate + Adenine (R10185, EC 2.7.8.37). Catalysed by alpha-D-ribose 1-methylphosphonate 5-triphosphate synthase subunit PhnL: phnL (GNG29_01480); alpha-D-ribose 1-methylphosphonate 5-triphosphate synthase subunit PhnI: GNG29_01495; alpha-D-ribose 1-methylphosphonate 5-triphosphate synthase subunit PhnH: phnH (GNG29_01500); alpha-D-ribose 1-methylphosphonate 5-triphosphate synthase subunit PhnG: phnG (GNG29_01505).
* alpha-D-Ribose 1-methylphosphonate 5-triphosphate <=> alpha-D-Ribose 1-methylphosphonate 5-phosphate. alpha-D-Ribose 1-methylphosphonate 5-triphosphate + H2O <=> alpha-D-Ribose 1-methylphosphonate 5-phosphate + Diphosphate (R10186, EC 3.6.1.63). Catalysed by alpha-D-ribose 1-methylphosphonate 5-triphosphate diphosphatase: phnM (GNG29_01475).
* alpha-D-Ribose 1-methylphosphonate 5-phosphate <=> alpha-D-Ribose 1,2-cyclic phosphate 5-phosphate. alpha-D-Ribose 1-methylphosphonate 5-phosphate + S-Adenosyl-L-methionine + Reduced acceptor <=> alpha-D-Ribose 1,2-cyclic phosphate 5-phosphate + Methane + L-Methionine + 5'-Deoxyadenosine + Acceptor (R10204, EC 4.7.1.1). Catalysed by alpha-D-ribose 1-methylphosphonate 5-phosphate C-P lyase: phnJ (GNG29_01490).
* alpha-D-Ribose 1,2-cyclic phosphate 5-phosphate <=> D-Ribose 1,5-bisphosphate. alpha-D-Ribose 1,2-cyclic phosphate 5-phosphate + H2O <=> D-Ribose 1,5-bisphosphate (R10205, EC 3.1.4.55). Catalysed by phosphoribosyl 1,2-cyclic phosphate phosphodiesterase: phnP (GNG29_01460).
* D-Ribose 1,5-bisphosphate <=> 5-Phospho-alpha-D-ribose 1-diphosphate. D-Ribose 1,5-bisphosphate + ATP <=> 5-Phospho-alpha-D-ribose 1-diphosphate + ADP (R06836, EC 2.7.4.23). Catalysed by ribose 1,5-bisphosphokinase: phnN (GNG29_01470).
* Methylglyoxal <=> Pyruvate. Methylglyoxal + NAD+ + H2O <=> Pyruvate + NADH + H+ (R00203, EC 1.2.1.22). Catalysed by lactaldehyde dehydrogenase / glycolaldehyde dehydrogenase: aldA.
* Acetyl phosphate <=> Acetate. Acetyl phosphate + H2O <=> Acetate + Orthophosphate (R00317, EC 3.6.1.7). Catalysed by acylphosphatase: GNG29_08000.
* Pyruvate <=> Acetyl-CoA. Acetyl-CoA + Formate <=> CoA + Pyruvate (R00212, EC 2.3.1.54). Catalysed by formate C-acetyltransferase: pflB (GNG29_07705).
* Pyruvate <=> (S)-Lactate. (S)-Lactate + NAD+ <=> Pyruvate + NADH + H+ (R00703, EC 1.1.1.27). Catalysed by L-lactate dehydrogenase: GNG29_10710.
* Pyruvate <=> (R)-Lactate. (R)-Lactate + NAD+ <=> Pyruvate + NADH + H+ (R00704, EC 1.1.1.28). Catalysed by D-lactate dehydrogenase (quinone): GNG29_15250; D-lactate dehydrogenase: GNG29_12130.
* Pyruvate <=> L-Cysteine. L-Cysteine + H2O <=> Hydrogen sulfide + Pyruvate + Ammonia (R00782, EC 4.4.1.13). Catalysed by cysteine-S-conjugate beta-lyase: metC; cysteine-S-conjugate beta-lyase: GNG29_10080.
* L-Cystine <=> Thiocysteine. L-Cystine + H2O <=> Pyruvate + Ammonia + Thiocysteine (R02408, EC 4.4.1.13). Catalysed by cysteine-S-conjugate beta-lyase: metC; cysteine-S-conjugate beta-lyase: GNG29_10080.
* L-Cysteate <=> 3-Sulfopyruvate. L-Cysteate + 2-Oxoglutarate <=> 3-Sulfopyruvate + L-Glutamate (R02433, EC 2.6.1.1). Catalysed by aspartate aminotransferase: GNG29_07825.
* D-Alanine <=> D-Alanyl-D-alanine. ATP + 2 D-Alanine <=> ADP + Orthophosphate + D-Alanyl-D-alanine (R01150, EC 6.3.2.4). Catalysed by D-alanine-D-alanine ligase: GNG29_03960, ddlA (GNG29_04905).
* Pyruvate <=> Mercaptopyruvate. Mercaptopyruvate + Thioredoxin <=> Hydrogen sulfide + Pyruvate + Thioredoxin disulfide (R03105, EC 2.8.1.2). Catalysed by thiosulfate/3-mercaptopyruvate sulfurtransferase: sseA (GNG29_16675).
* L-Cysteine <=> D-Cysteine (R00903, EC 5.1.1.10). Catalysed by amino-acid racemase: GNG29_18610.
* D-Cysteine <=> Pyruvate. D-Cysteine + H2O <=> Hydrogen sulfide + Ammonia + Pyruvate (R01874, EC 4.4.1.15). Catalysed by D-cysteine desulfhydrase: dcyD (GNG29_14440).
* Pyruvate <=> Acetate. Pyruvate + Ubiquinone + H2O <=> Acetate + Ubiquinol + CO2 (R03145, EC 1.2.5.1). Catalysed by pyruvate dehydrogenase (quinone): poxB (GNG29_07555).
* 3-Sulfinylpyruvate <=> 3-Sulfino-L-alanine. 3-Sulfino-L-alanine + 2-Oxoglutarate <=> 3-Sulfinylpyruvate + L-Glutamate (R02619, EC 2.6.1.1). Catalysed by aspartate aminotransferase: GNG29_07825.
* L-Cysteine + [Enzyme]-cysteine <=> [Enzyme]-S-sulfanylcysteine. [Enzyme]-cysteine + L-Cysteine <=> [Enzyme]-S-sulfanylcysteine + L-Alanine (R07460, EC 2.8.1.7). Catalysed by cysteine desulfurase: GNG29_16725.
* Pyruvate <=> (R)-Lactate. (R)-Lactate + Quinone <=> Pyruvate + Hydroquinone (R11591, EC 1.1.5.12). Catalysed by D-lactate dehydrogenase (quinone): GNG29_15250.
* Mercaptopyruvate <=> L-Cysteine. L-Cysteine + 2-Oxoglutarate <=> Mercaptopyruvate + Glutamate (R00896, EC 2.6.1.1). Catalysed by aspartate aminotransferase: GNG29_07825.
* Methylglyoxal <=> Hydroxyacetone. Methylglyoxal + NADPH + H+ <=> Hydroxyacetone + NADP+ (R02528, EC 1.1.1.-). Catalysed by NADP-dependent alcohol dehydrogenase: GNG29_19280.
* Phosphoenolpyruvate <=> Pyruvate. Nucleoside triphosphate + Pyruvate <=> NDP + Phosphoenolpyruvate (R02320, EC 2.7.1.40). Catalysed by pyruvate kinase: pykF, pyk.
* Oxaloacetate <=> L-Aspartate. L-Aspartate + H2O + Oxygen <=> Oxaloacetate + Ammonia + Hydrogen peroxide (R00357, EC 1.4.3.16). Catalysed by L-aspartate oxidase: nadB.
* 2-Oxoglutarate <=> Succinyl-CoA. 2-Oxoglutarate + CoA + NAD+ <=> Succinyl-CoA + CO2 + NADH + H+ (R08549, EC 1.2.1.105). Catalysed by 2-oxoglutarate dehydrogenase E1 component: sucA; dihydrolipoyl dehydrogenase: lpdA; 2-oxoglutarate dehydrogenase E2 component (dihydrolipoamide succinyltransferase): odhB.
* D-Glutamate <=> D-Glutamine. D-Glutamine + H2O <=> D-Glutamate + Ammonia (R01579, EC 3.5.1.2). Catalysed by glutaminase: glsB.
* L-Glutamine <=> D-Glutamine (R00579, EC 5.1.1.10). Catalysed by amino-acid racemase: GNG29_18610.
* Succinate semialdehyde <=> 2,4-Dihydroxyhept-2-enedioate. Succinate semialdehyde + Pyruvate <=> 2,4-Dihydroxyhept-2-enedioate (R01647, EC 4.1.2.52). Catalysed by 4-hydroxy-2-oxoheptanedioate aldolase: hpaI (GNG29_03235), GNG29_09795.
* 4-Hydroxybutanoic acid <=> Succinate semialdehyde. 4-Hydroxybutanoic acid + NAD+ <=> Succinate semialdehyde + NADH + H+ (R01644, EC 1.1.1.61). Catalysed by 4-hydroxybutyrate dehydrogenase / sulfolactaldehyde 3-reductase: yihU.
* 2-Methylprop-2-enoyl-CoA <=> (S)-3-Hydroxyisobutyryl-CoA. 2-Methylprop-2-enoyl-CoA + H2O <=> (S)-3-Hydroxyisobutyryl-CoA (R04224, EC 4.2.1.17). Catalysed by enoyl-CoA hydratase: GNG29_12055; 3-hydroxyacyl-CoA dehydrogenase / enoyl-CoA hydratase / 3-hydroxybutyryl-CoA epimerase: fadJ; 3-hydroxyacyl-CoA dehydrogenase / enoyl-CoA hydratase / 3-hydroxybutyryl-CoA epimerase / enoyl-CoA isomerase: fadB.
* (S)-Methylmalonate semialdehyde <=> Methylmalonate. (S)-Methylmalonate semialdehyde + NAD+ + H2O <=> Methylmalonate + NADH + H+ (R03869, EC 1.2.1.3). Catalysed by aldehyde dehydrogenase (NAD+): GNG29_02945.
* (S)-Methylmalonate semialdehyde <=> L-3-Aminoisobutanoate. L-3-Aminoisobutanoate + 2-Oxoglutarate <=> (S)-Methylmalonate semialdehyde + L-Glutamate (R04188, EC 2.6.1.22). Catalysed by 4-aminobutyrate aminotransferase / (S)-3-amino-2-methylpropionate transaminase / 5-aminovalerate transaminase: gabT.
* (9Z,12Z,15Z)-Octadecatrienoic acid <=> Phosphatidylcholine. Phosphatidylcholine + H2O <=> 1-Acyl-sn-glycero-3-phosphocholine + (9Z,12Z,15Z)-Octadecatrienoic acid (R07859, EC 3.1.1.4). Catalysed by phospholipase A1/A2: pldA (GNG29_22025).
* (9Z,12Z,15Z)-Octadecatrienoic acid <=> Phosphatidylcholine. Phosphatidylcholine + H2O <=> 2-Acyl-sn-glycero-3-phosphocholine + (9Z,12Z,15Z)-Octadecatrienoic acid (R07860, EC 3.1.1.32). Catalysed by phospholipase A1/A2: pldA.
* D-Phenylalanine <=> Phenylpyruvate. D-Phenylalanine + H2O + Quinone <=> Phenylpyruvate + Ammonia + Hydroquinone (R01374, EC 1.4.5.1). Catalysed by D-amino-acid dehydrogenase: GNG29_13145.
* 2-Phenylacetamide <=> Phenylacetic acid. 2-Phenylacetamide + H2O <=> Phenylacetic acid + Ammonia (R02540, EC 3.5.1.4). Catalysed by amidase: GNG29_13060.
* Phenylacetic acid <=> Phenylacetaldehyde. Phenylacetaldehyde + NAD+ + H2O <=> Phenylacetic acid + NADH + H+ (R02536, EC 1.2.1.39). Catalysed by phenylacetaldehyde dehydrogenase: GNG29_12105.
* L-Phenylalanine <=> N-Acetyl-L-phenylalanine. Acetyl-CoA + L-Phenylalanine <=> CoA + N-Acetyl-L-phenylalanine (R00693, EC 2.3.1.53). Catalysed by L-phenylalanine/L-methionine N-acetyltransferase: GNG29_21415.
* L-Phenylalanine <=> 2-Phenylacetamide. L-Phenylalanine + Oxygen <=> 2-Phenylacetamide + CO2 (R00698, EC 1.11.1.21). Catalysed by catalase-peroxidase: katG (GNG29_22410).
* 4-Hydroxyphenylacetaldehyde <=> 4-Hydroxyphenylacetate. 4-Hydroxyphenylacetaldehyde + NAD+ + H2O <=> 4-Hydroxyphenylacetate + NADH + H+ (R02695, EC 1.2.1.39). Catalysed by phenylacetaldehyde dehydrogenase: GNG29_12105.
* 4-Hydroxyphenylacetate <=> 3,4-Dihydroxyphenylacetate. 4-Hydroxyphenylacetate + Oxygen + NADH + H+ <=> 3,4-Dihydroxyphenylacetate + NAD+ + H2O (R02698, EC 1.14.14.9). Catalysed by 4-hydroxyphenylacetate 3-monooxygenase: hpaB (GNG29_03170); flavin reductase (NADH): GNG29_03165.
* Mandelonitrile <=> Prunasin. Prunasin + H2O <=> Mandelonitrile + D-Glucose (R02558, EC 3.2.1.21). Catalysed by beta-glucosidase: bglX (GNG29_15245).
* Prunasin <=> Amygdalin. Prunasin + D-Glucose <=> Amygdalin + H2O (R02985, EC 3.2.1.21). Catalysed by beta-glucosidase: bglX.
* Quercetin <=> Isoquercitrin. Isoquercitrin + H2O <=> Quercetin + beta-D-Glucose (R13065, EC 3.2.1.21). Catalysed by beta-glucosidase: bglX.
* 4-Coumaryl alcohol <=> p-Hydroxyphenyl lignin (R04007, EC 1.11.1.21). Catalysed by catalase-peroxidase: katG.
* Coniferyl alcohol <=> Guaiacyl lignin (R02596, EC 1.11.1.21). Catalysed by catalase-peroxidase: katG.
* Sinapyl alcohol <=> Syringyl lignin (R03919, EC 1.11.1.21). Catalysed by catalase-peroxidase: katG.
* Itaconate <=> Itaconyl-CoA. ATP + Itaconate + CoA <=> ADP + Orthophosphate + Itaconyl-CoA (R02404, EC 6.2.1.5). Catalysed by succinyl-CoA synthetase alpha subunit: sucD; succinyl-CoA synthetase beta subunit: sucC.
* Glycerone phosphate <=> Methylglyoxal. Glycerone phosphate <=> Methylglyoxal + Orthophosphate (R01016, EC 4.2.3.3). Catalysed by methylglyoxal synthase: mgsA (GNG29_07965).
* D-Ribulose 5-phosphate <=> D-Ribulose. ATP + D-Ribulose <=> ADP + D-Ribulose 5-phosphate (R01526, EC 2.7.1.16). Catalysed by L-ribulokinase: araB (GNG29_03815).
* GTP <=> GMP. GTP + H2O <=> GMP + Diphosphate (R00426, EC 3.6.1.9). Catalysed by nucleoside triphosphate diphosphatase: mazG.
* GTP <=> Guanosine 3'-diphosphate 5'-triphosphate. ATP + GTP <=> AMP + Guanosine 3'-diphosphate 5'-triphosphate (R00429, EC 2.7.6.5). Catalysed by GTP pyrophosphokinase: relA (GNG29_18340); GTP diphosphokinase / guanosine-3',5'-bis(diphosphate) 3'-diphosphatase: spoT (GNG29_00385).
* Guanosine 3'-diphosphate 5'-triphosphate <=> Guanosine 3',5'-bis(diphosphate). Guanosine 3'-diphosphate 5'-triphosphate + H2O <=> Guanosine 3',5'-bis(diphosphate) + Orthophosphate (R03409, EC 3.6.1.11, 3.6.1.40). Catalysed by exopolyphosphatase / guanosine-5'-triphosphate,3'-diphosphate pyrophosphatase: ppx (GNG29_16525), gppA (GNG29_22200).
* Guanosine 3',5'-bis(diphosphate) <=> GDP. Guanosine 3',5'-bis(diphosphate) + H2O <=> GDP + Diphosphate (R00336, EC 3.1.7.2). Catalysed by GTP diphosphokinase / guanosine-3',5'-bis(diphosphate) 3'-diphosphatase: spoT.
* GDP <=> GTP. GTP + Pyruvate <=> GDP + Phosphoenolpyruvate (R00430, EC 2.7.1.40). Catalysed by pyruvate kinase: pykF, pyk.
* GTP <=> 3',5'-Cyclic GMP. GTP <=> 3',5'-Cyclic GMP + Diphosphate (R00434, EC 4.6.1.1). Catalysed by adenylate cyclase, class 1: cyaA (GNG29_22080).
* GMP <=> Guanosine. ATP + Guanosine <=> ADP + GMP (R01228, EC 2.7.1.73). Catalysed by inosine kinase: GNG29_05425.
* Guanine <=> GMP. GMP + Diphosphate <=> Guanine + 5-Phospho-alpha-D-ribose 1-diphosphate (R01229, EC 2.4.2.22, 2.4.2.8). Catalysed by hypoxanthine phosphoribosyltransferase: GNG29_04135; xanthine phosphoribosyltransferase: GNG29_04635.
* Xanthine <=> Xanthosine 5'-phosphate. Xanthosine 5'-phosphate + Diphosphate <=> Xanthine + 5-Phospho-alpha-D-ribose 1-diphosphate (R02142, EC 2.4.2.22, 2.4.2.8). Catalysed by hypoxanthine phosphoribosyltransferase: GNG29_04135; xanthine phosphoribosyltransferase: GNG29_04635.
* Xanthosine 5'-phosphate <=> Xanthosine. Xanthosine 5'-phosphate + H2O <=> Xanthosine + Orthophosphate (R02719, EC 3.1.3.5). Catalysed by 5'-nucleotidase: GNG29_06400; 5'/3'-nucleotidase: surE; 5'-nucleotidase / UDP-sugar diphosphatase: ushA.
* Xanthosine <=> Xanthine. Xanthosine + Orthophosphate <=> Xanthine + alpha-D-Ribose 1-phosphate (R02297, EC 2.4.2.1). Catalysed by purine-nucleoside phosphorylase: deoD; purine/pyrimidine-nucleoside phosphorylase: ppnP.
* dGTP <=> dGMP. dGTP + H2O <=> dGMP + Diphosphate (R01855, EC 3.6.1.-). Catalysed by XTP/dITP diphosphohydrolase: GNG29_19080.
* dGTP <=> Deoxyguanosine. dGTP + H2O <=> Deoxyguanosine + Triphosphate (R01856, EC 3.1.5.1). Catalysed by dGTPase: GNG29_04270.
* Deoxyguanosine <=> dGMP. dGMP + H2O <=> Deoxyguanosine + Orthophosphate (R01968, EC 3.1.3.5, 3.1.3.89). Catalysed by 5'-nucleotidase: GNG29_06400; 5'/3'-nucleotidase: surE; 5'-deoxynucleotidase: GNG29_15820; 5'-nucleotidase / UDP-sugar diphosphatase: ushA.
* Deoxyguanosine <=> Guanine. Deoxyguanosine + Orthophosphate <=> Guanine + 2-Deoxy-D-ribose 1-phosphate (R01969, EC 2.4.2.1). Catalysed by purine-nucleoside phosphorylase: deoD.
* GTP <=> dGTP. GTP + Formate <=> dGTP + CO2 + H2O (R11633, EC 1.1.98.6). Catalysed by ribonucleoside-triphosphate reductase (formate): nrdD (GNG29_02645).
* Dihydrofolate <=> Folate. Dihydrofolate + NAD+ <=> Folate + NADH + H+ (R02235, EC 1.5.1.3). Catalysed by dihydrofolate reductase: folA.
* Folate <=> Tetrahydrofolate. Tetrahydrofolate + 2 NAD+ <=> Folate + 2 NADH + 2 H+ (R00937, EC 1.5.1.3). Catalysed by dihydrofolate reductase: folA.
* Tetrahydrofolate <=> 10-Formyltetrahydrofolate. 10-Formyltetrahydrofolate + H2O <=> Formate + Tetrahydrofolate (R00944, EC 3.5.1.10). Catalysed by formyltetrahydrofolate deformylase: purU (GNG29_12710).
* Folinic acid <=> 5,10-Methenyltetrahydrofolate. ATP + Folinic acid + H+ <=> ADP + Orthophosphate + 5,10-Methenyltetrahydrofolate (R02301, EC 6.3.3.2). Catalysed by 5-formyltetrahydrofolate cyclo-ligase: GNG29_18845.
* Tetrahydrofolate <=> 10-Formyltetrahydrofolate. L-Methionyl-tRNA + 10-Formyltetrahydrofolate <=> Tetrahydrofolate + N-Formylmethionyl-tRNA (R03940, EC 2.1.2.9). Catalysed by methionyl-tRNA formyltransferase: GNG29_20800.
* Tetrahydrofolate <=> 5,10-Methenyltetrahydrofolate. 5'-Phosphoribosylglycinamide + 5,10-Methenyltetrahydrofolate + H2O <=> 5'-Phosphoribosyl-N-formylglycinamide + Tetrahydrofolate (R04326, EC 2.1.2.2). Catalysed by phosphoribosylglycinamide formyltransferase 1: purN.
* Folate <=> Tetrahydrofolate. Tetrahydrofolate + 2 NADP+ <=> Folate + 2 NADPH + 2 H+ (R00940, EC 1.5.1.3). Catalysed by dihydrofolate reductase: folA.
* Dihydrofolate <=> Folate. Dihydrofolate + NADP+ <=> Folate + NADPH + H+ (R02236, EC 1.5.1.3). Catalysed by dihydrofolate reductase: folA.
* Thiosulfate <=> Sulfite. Thiosulfate + Cyanide ion <=> Sulfite + Thiocyanate (R01931, EC 2.8.1.1). Catalysed by thiosulfate/3-mercaptopyruvate sulfurtransferase: sseA; thiosulfate sulfurtransferase: glpE (GNG29_21335).
* P1,P4-Bis(5'-adenosyl)tetraphosphate <=> ADP. P1,P4-Bis(5'-adenosyl)tetraphosphate + H2O <=> 2 ADP (R00125, EC 3.6.1.41). Catalysed by bis(5'-nucleosyl)-tetraphosphatase (symmetrical): apaH (GNG29_03755).
* AMP <=> Adenine. AMP + H2O <=> Adenine + D-Ribose 5-phosphate (R00182, EC 3.2.2.4). Catalysed by AMP nucleosidase: GNG29_14700; pyrimidine/purine-5'-nucleotide nucleosidase: GNG29_18400.
* Adenosine <=> Adenine. Adenosine + Orthophosphate <=> Adenine + alpha-D-Ribose 1-phosphate (R01561, EC 2.4.2.1). Catalysed by purine-nucleoside phosphorylase: deoD; purine-nucleoside/S-methyl-5'-thioadenosine phosphorylase / adenosine deaminase: pgeF; purine/pyrimidine-nucleoside phosphorylase: ppnP.
* AMP <=> Adenine. AMP + Diphosphate <=> Adenine + 5-Phospho-alpha-D-ribose 1-diphosphate (R00190, EC 2.4.2.7). Catalysed by adenine phosphoribosyltransferase: GNG29_05390.
* ATP <=> AMP. ATP + H2O <=> AMP + Diphosphate (R00087, EC 3.6.1.9). Catalysed by nucleoside triphosphate diphosphatase: mazG.
* ATP <=> 3',5'-Cyclic AMP. ATP <=> 3',5'-Cyclic AMP + Diphosphate (R00089, EC 4.6.1.1). Catalysed by adenylate cyclase, class 1: cyaA.
* 3',5'-Cyclic AMP <=> AMP. 3',5'-Cyclic AMP + H2O <=> AMP (R00191, EC 3.1.4.53). Catalysed by 3',5'-cyclic-AMP phosphodiesterase: cpdA (GNG29_19565).
* dATP <=> dADP. dATP + Pyruvate <=> dADP + Phosphoenolpyruvate (R01138, EC 2.7.1.40). Catalysed by pyruvate kinase: pykF, pyk.
* dADP <=> dAMP. ATP + dAMP <=> ADP + dADP (R01547, EC 2.7.4.3). Catalysed by adenylate kinase: GNG29_05415.
* dAMP <=> Deoxyadenosine. dAMP + H2O <=> Deoxyadenosine + Orthophosphate (R02088, EC 3.1.3.5, 3.1.3.89). Catalysed by 5'-nucleotidase: GNG29_06400; 5'/3'-nucleotidase: surE; 5'-deoxynucleotidase: GNG29_15820; 5'-nucleotidase / UDP-sugar diphosphatase: ushA.
* Deoxyadenosine <=> Deoxyinosine. Deoxyadenosine + H2O <=> Deoxyinosine + Ammonia (R02556, EC 3.5.4.4). Catalysed by adenosine deaminase: GNG29_10075.
* Deoxyadenosine <=> Adenine. Deoxyadenosine + Orthophosphate <=> Adenine + 2-Deoxy-D-ribose 1-phosphate (R02557, EC 2.4.2.1). Catalysed by purine-nucleoside phosphorylase: deoD.
* ATP <=> dATP. ATP + Formate <=> dATP + CO2 + H2O (R11634, EC 1.1.98.6). Catalysed by ribonucleoside-triphosphate reductase (formate): nrdD.
* Methanesulfonic acid <=> Sulfite. Methanesulfonic acid + Reduced FMN + Oxygen <=> FMN + Sulfite + H2O + Formaldehyde (R10206, EC 1.14.14.34, 1.14.14.5). Catalysed by FMN reductase: ssuE (GNG29_07870); alkanesulfonate monooxygenase: ssuD (GNG29_07860).
* Dimethyl sulfide <=> Dimethyl sulfoxide. Dimethyl sulfide + Menaquinone + H2O <=> Dimethyl sulfoxide + Menaquinol (R09501, EC 1.8.5.3). Catalysed by anaerobic dimethyl sulfoxide reductase subunit A: dmsA (GNG29_07675); anaerobic dimethyl sulfoxide reductase subunit B: dmsB (GNG29_07680); anaerobic dimethyl sulfoxide reductase subunit C: GNG29_07685.
* L-Methionine <=> L-Methionine S-oxide. L-Methionine + Thioredoxin disulfide + H2O <=> L-Methionine S-oxide + Thioredoxin (R02025, EC 1.8.4.14). Catalysed by L-methionine (R)-S-oxide reductase: GNG29_13350.
